SRR9220374.asm1 (Gibbons-Lab/2021_microbiome_course_data), a genome-scale metabolic model of an organism or community that the file does not name: subsystems with one or two reactions
The model file names no subsystems; reactions are grouped by the subsystem or pathway that their identifiers have in BiGG, VMH, KEGG or MetaCyc, so a group may be only a fragment of its pathway.

Alternate Carbon
- H+ + L-Lactaldehyde + Nicotinamide adenine dinucleotide phosphate - reduced ⇌ 1,3-Propanediol + Nicotinamide adenine dinucleotide phosphate in the cytosol. 1,3-propanediol dehydrogenase, encoded by k141_47_9.

Pantothenate and CoA biosynthesis
- 2-Dehydropantoate ⇌ 3-Methyl-2-oxobutanoate + Formaldehyde in the cytosol. 2-dehydropantoate formaldehyde-lyase (3-methyl-2-oxobutanoate-forming) (EC 2.1.2.11, 4.1.2.12), encoded by k141_84_171.
- Beta-Alanine + ATP + (R)-Pantoate → AMP + H+ + (R)-Pantothenate + Diphosphate in the cytosol. Pantoate---beta-alanine ligase (EC 6.3.2.1), encoded by k141_84_170.

Ubiquinone and other terpenoid-quinone biosynthesis
- 2-Oxoglutarate + H+ + Isochorismate ⇌ 2-Succinyl-6-hydroxy-2,4-cyclohexadiene-1-carboxylate + CO2 + Pyruvate in the cytosol. 2 succinyl 6 hydroxy 2 4 cyclohexadiene 1 carboxylate synthase (EC 2.2.1.9, 2.5.1.64, 4.1.1.71, 4.1.3.-, 4.2.99.20), encoded by k141_48_89.
- All-trans-Heptaprenyl diphosphate + Isopentenyl diphosphate → All-trans-Octaprenyl diphosphate + Diphosphate in the cytosol. R05611, encoded by k141_47_185.

Alanine, aspartate and glutamate metabolism
- 2-Oxoglutarate + Beta-Alanine ⇌ L-Glutamate + Malonate semialdehyde in the cytosol. 3-Aminopropanoate 2-oxoglutarate aminotransferase, encoded by k141_16_30.

Benzoate degradation
- Coenzyme A + 3-Oxoadipyl-CoA → Acetyl-CoA + Succinyl-CoA in the cytosol. 3-oxoadipyl-CoA thiolase (EC 2.3.1.16, 2.3.1.174), encoded by k141_78_47 or k141_79_94.

Urea cycle and metabolism of amino groups
- 4-Aminobutanal + H2O + Nicotinamide adenine dinucleotide phosphate ⇌ 4-Aminobutanoate + 2 H+ + Nicotinamide adenine dinucleotide phosphate - reduced in the cytosol. 4-Aminobutyraldehyde:NAD+ oxidoreductase (EC 1.2.1.3), encoded by k141_36_50 or k141_70_248 or k141_88_58.

Cofactor and Prosthetic Group Biosynthesis, Thiamine Metabolism
- 4-Hydroxy-benzyl alcohol + Nicotinamide adenine dinucleotide ⇌ 4-Hydroxybenzaldehyde + H+ + Nicotinamide adenine dinucleotide - reduced in the cytosol. 4 hydroxy benzyl alcohol dehydrogenase, no gene assigned.

penicillin breakdown
- 6 Aminopenicillanic acid [extracellular space] ⇌ 6 Aminopenicillanic acid [periplasm]. 6 aminopenicillanic acid transport via outer membrane porin, encoded by k141_40_10 or k141_42_18 or k141_51_592 or k141_80_224.
- Penicillin G C16H18N2O4S [extracellular space] ⇌ Penicillin G C16H18N2O4S [periplasm]. Penicillin transport via outer membrane porin, encoded by k141_40_10 or k141_42_18 or k141_51_592 or k141_80_224.

PHB byosynthesis
- Acetoacetyl-CoA + H+ + Nicotinamide adenine dinucleotide phosphate - reduced ⇌ (R)-3-Hydroxybutyryl-CoA + Nicotinamide adenine dinucleotide phosphate in the cytosol. Acetoacetyl CoA reductase (EC 1.1.1.36), encoded by k141_66_85.

Aminosugars metabolism
- N-Acetyl-D-glucosamine 6-phosphate ⇌ N-Acetyl-D-glucosamine 1-phosphate in the cytosol. Phosphoacetylglucosamine mutase (EC 5.4.2.3), encoded by k141_47_174.

Glycolysis/Gluconeogensis/Butanoate metabolism
- H+ + Pyruvate + Thiamine diphosphate → 2-(alpha-Hydroxyethyl)thiamine diphosphate + CO2 in the cytosol. Acetolactate synthase (step 1), no gene assigned.

Amino acid metabolism: Valine, Leucine and Isoleucine biosynthesis
- 2-(alpha-Hydroxyethyl)thiamine diphosphate + Pyruvate → (S)-2-Acetolactate + Thiamine diphosphate in the cytosol. Acetolactate synthase (step 2), encoded by k141_84_113 or k141_84_114 or k141_84_150.

Alternate Carbon, Butanediol Metabolism
- R Acetoin + Coenzyme A + Nicotinamide adenine dinucleotide → Acetaldehyde + Acetyl-CoA + H+ + Nicotinamide adenine dinucleotide - reduced in the cytosol. Acetoin dehydrogenase, encoded by k141_84_152 or k141_91_54.

Vitamins & Cofactor Biosynthesis
- Adenosyl cobinamide + H2O ⇌ Adenosyl-cobyric acid + 1-Aminopropan-2-ol in the cytosol. MNXR85327 (EC 3.5.1.90), no gene assigned.

Coenzymes and prosthetic groups
- 5-amino-1-(5-phospho-D-ribosyl)imidazole + H2O → 4-Amino-5-hydroxymethyl-2-methylpyrimidine + Glycolaldehyde + 0.5 O2 + Phosphate in the cytosol. 4 amino 5 hydroxymethyl 2 methylpyrimidine synthetase, encoded by k141_72_15.
- Dethiobiotin + 2 Sulfur → Biotin + Hydrogen sulfide in the cytosol. Biotin synthase (EC 2.8.1.6), encoded by k141_40_167.

IMP Biosynthesis
- 5-amino-1-(5-phospho-D-ribosyl)imidazole + CO2 ⇌ 5-amino-1-(5-phospho-D-ribosyl)imidazole-4-carboxylate + H+ in the cytosol. Phosphoribosylaminoimidazole carboxylase (EC 4.1.1.21), encoded by k141_22_21 or (k141_22_20 and k141_22_21).

Stickland Reaction
- (S)-3-Methyl-2-oxopentanoate + L-Glutamate ⇌ 2-Oxoglutarate + L-Isoleucine in the cytosol. Branched-chain-amino-acid transaminase, encoded by k141_79_6.
- 2-Oxoglutarate + D-Alanine ⇌ D-Glutamate + Pyruvate in the cytosol. D-alanine transaminase (EC 2.6.1.21), encoded by k141_16_138 or k141_79_6.

Ubiquinone Biosynthesis
- 2-Demethylmenaquinone 8 + S-Adenosyl-L-methionine + H+ → S-Adenosyl-L-homocysteine + Menaquinol 8 in the cytosol. S-adenosylmethione:2-demthylmenaquinone methyltransferase (menaquinone 8), encoded by k141_79_84.

beta-Alanine metabolism
- L-Carnosine + H2O → Beta-Alanine + L-Histidine in the cytosol. Nalpha-(beta-alanyl)-L-histidine hydrolase IR, encoded by k141_80_228.
- Beta-Alanine + Pyruvate ⇌ L-Alanine + Malonate semialdehyde in the cytosol. B alanine pyruvate aminotransferase (EC 2.6.1.18), encoded by k141_40_168.

Cofactor and Prosthetic Group Biosynthesis, Pantothenate and CoA Biosynthesis
- ATP + H+ + Pantetheine 4'-phosphate → Dephospho-CoA + Diphosphate in the cytosol. ATP:pantetheine-4'-phosphate adenylyltransferase (EC 2.7.7.3), encoded by k141_36_95.

Urea cycle/amino group metabolism
- L-Arginine + H2O → Ornithine + Urea in the cytosol. Arginase (EC 3.5.3.1), encoded by k141_78_121.

ARG transport
- L-Arginine [extracellular space] + Ornithine [cytosol] ⇌ L-Arginine [cytosol] + Ornithine [extracellular space]. Arginine/ornithine antiporter, encoded by k141_70_66.

Alternate Carbon and Nitrogen source, Ectoine Metabolism
- L-2,4-Diaminobutanoate + 2-Oxoglutarate + H+ ⇌ L-Aspartate 4-semialdehyde + L-Glutamate in the cytosol. DABA aminotransferase, no gene assigned.
- L-Aspartate 4-semialdehyde + H2O + Nicotinamide adenine dinucleotide phosphate → L-Aspartate + 2 H+ + Nicotinamide adenine dinucleotide phosphate - reduced in the cytosol. L aspartate semialdehyde dehydrogenase  NADP, encoded by k141_16_29.

ROS Detoxification
- 2 Hydrogen peroxide → 2 H2O + O2 in the cytosol. Catalase (EC 1.11.1.21, 1.11.1.6), encoded by k141_12_27 or k141_70_234.
- 2 H+ + 2 Superoxide anion → Hydrogen peroxide + O2 in the cytosol. Superoxide dismutase (EC 1.15.1.1), encoded by k141_12_62 or k141_70_117.

Glycerolipid Synthesis
- CDP-Diacylglycerol Hp specific + H2O → CMP + 2 H+ + Phosphatidic acid Hp specific in the cytosol. CDAPPA HP (EC 3.6.1.26), encoded by k141_12_53.
- CTP + H+ + Phosphatidic acid Hp specific ⇌ CDP-Diacylglycerol Hp specific + Diphosphate in the cytosol. DASYN HP (EC 2.7.7.41), encoded by k141_84_215.

Other function
- Choline + Flavin adenine dinucleotide oxidized → Betaine aldehyde + Flavin adenine dinucleotide reduced in the cytosol. Choline dehydrogenase  FAD dependent (EC 1.1.99.1), encoded by k141_91_64.

Carbon metabolism
- Carbon monoxide + 2 Oxidized ferredoxin + H2O ⇌ CO2 + 2 Reduced ferredoxin + 2 H+ in the cytosol. MNXR26399, encoded by k141_78_50 and k141_78_52.

Sulfite metabolism
- Hydrogen cyanide + Thiosulfate → H+ + Sulfite + Thiocyanate in the cytosol. Cyanide sulfurtransferase (EC 2.8.1.1), encoded by k141_16_36 or k141_17_103 or k141_54_134 or k141_70_259.
- Mercaptopyruvate + Sulfite → Pyruvate + Thiosulfate in the cytosol. 3-Mercaptopyruvate:Cyanide Sulfurtransferase, encoded by k141_70_259.

Aromatic Compounds Degradation, Phenylacetyl CoA Catabolom
- 2 Ferricytochrome c C42H52FeN8O6S2 [cytosol] + Reduced pyrroloquinoline-quinone [periplasm] → 2 Ferrocytochrome c C42H53FeN8O6S2 [cytosol] + Pyrroloquinoline-quinone [periplasm]. Cytochrome c reductase  pqq dependent, no gene assigned.
- Phenylethyl alcohol + Pyrroloquinoline-quinone + H+ → Phenylacetaldehyde + Reduced pyrroloquinoline-quinone in the periplasm. PhenylethylalcoholPQQ oxidoreductase, encoded by k141_84_160.

UTP/CTP de novo Synthesis
- (S)-Dihydroorotate + Menaquinone 6 → Menaquinol 6 + Orotate in the cytosol. DHORD3 (EC 1.3.3.1), encoded by k141_51_58.

Alternate Carbon, Ascorbate and Aldarate Metabolism
- 2,5-diketo-D-gluconate + H+ + Nicotinamide adenine dinucleotide phosphate - reduced → 2-Dehydro-D-gluconate + Nicotinamide adenine dinucleotide phosphate in the cytosol. 2 5 diketo D gluconate reductase, encoded by k141_80_295.

Methionine Salvage
- 2,3-diketo-5-methylthio-1-phosphopentane + H2O → 1,2-Dihydroxy-5-(methylthio)pent-1-en-3-one + Phosphate in the cytosol. Enolase-phosphatase E1 (EC 3.1.3.77), no gene assigned.

Methane metabolism
- Formate + Nicotinamide adenine dinucleotide → CO2 + Nicotinamide adenine dinucleotide - reduced in the cytosol. Formate dehydrogenase (EC 1.2.1.2), encoded by k141_12_74 or k141_16_86 or k141_55_50 or k141_70_7 or k141_80_172 or (k141_12_72 and k141_70_7) or (k141_12_74 and k141_12_75 and k141_12_76 and k141_12_77).

Photosynthesis
- 2 Reduced ferredoxin + H+ + Nicotinamide adenine dinucleotide phosphate ⇌ 2 Oxidized ferredoxin + Nicotinamide adenine dinucleotide phosphate - reduced in the cytosol. Ferredoxin---NADP+ reductase (EC 1.18.1.2), encoded by k141_91_56 or (k141_51_60 and k141_91_56).

Cholesterol metabolism
- Farnesyl diphosphate + Isopentenyl diphosphate → Geranylgeranyl diphosphate + Diphosphate in the cytosol. Farnesyltranstransferase (EC 2.5.1.29), encoded by k141_47_185 or k141_80_82 or k141_84_213.

Putative Transporters
- D-Glucarate [extracellular space] + H+ [extracellular space] → D-Glucarate [cytosol] + H+ [cytosol]. D-glucarate transport via proton symport, reversible, encoded by k141_16_155.
- 4-Aminobutanoate [cytosol] + L-Glutamate [extracellular space] ⇌ 4-Aminobutanoate [extracellular space] + L-Glutamate [cytosol]. 4-aminobutyrate/glutamate antiport, encoded by k141_88_2.

Glucan Metabolism
- Beta-1,3/1,4-glucan (Barley, n=4, Glc beta1->3,4 Glc) + 3 H2O → 4 D-Glucose in the cytosol. Glucan hydrolysis by beta-1,4- and beta-1,3 glucosidase, encoded by k141_42_100.
- Beta-1,3/1,4-glucan (Barley, n=6, Glc beta1->3,4 Glc) + 5 H2O → 6 D-Glucose in the cytosol. Glucan hydrolysis by beta-1,4- and beta-1,3 glucosidase, encoded by k141_42_100.

Calvin cycle/Pentose phosphate pathway
- (R)-S-Lactoylglutathione ⇌ Reduced glutathione + Methylglyoxal in the cytosol. Glyoxalase I; Ni-dependent (EC 4.4.1.5), encoded by k141_70_113.

Hydrogen production
- H+ + Nicotinamide adenine dinucleotide phosphate - reduced ⇌ Hydrogen + Nicotinamide adenine dinucleotide phosphate in the cytosol. Bidirectional [NiFe] Hydrogenase (EC 1.12.1.3, 1.12.1.5), encoded by k141_48_73 and k141_51_85.

Teichoic acid biosynthesis
- All trans Hexaprenyl diphosphate + Isopentenyl diphosphate → All-trans-Heptaprenyl diphosphate + Diphosphate in the cytosol. Trans-hexaprenyltranstransferase (EC 2.5.1.-), encoded by k141_47_185.

Citrate cycle (TCA cycle)
- Isocitrate + Nicotinamide adenine dinucleotide ⇌ 2-Oxoglutarate + CO2 + Nicotinamide adenine dinucleotide - reduced in the cytosol. Isocitrate dehydrogenase (NAD) (EC 1.1.1.286, 1.1.1.41), encoded by k141_51_231.

Fatty acid elongation
- Acetyl-CoA + 20 H+ + 7 Malonyl CoA + 14 Nicotinamide adenine dinucleotide phosphate - reduced → 7 CO2 + 8 Coenzyme A + 6 H2O + Hexadecanoate (n-C16:0) + 14 Nicotinamide adenine dinucleotide phosphate in the cytosol. B-ketoacyl synthetase (palmitate, n-C16:0) (EC 2.3.1.41, 2.3.1.85), encoded by k141_62_11 or (k141_51_186 and k141_51_190) or (k141_51_187 and k141_51_188 and k141_51_190 and k141_51_536) or (k141_51_186 and k141_51_187 and k141_51_188 and k141_51_190 and k141_70_81 and k141_84_220).

L-alpha-aminoadipic acid (L-AAA) biosynthesis
- 2-Oxoglutarate + L-Lysine ⇌ L 2 Aminoadipate 6 semialdehyde + L-Glutamate in the cytosol. R00457, no gene assigned.

Laminarine Metabolism
- H2O + Laminaribiose → 2 D-Glucose in the cytosol. Laminaribiase, encoded by k141_42_100.

Membrane Metabolism
- ATP + (R)-3-Hydroxybutanoate + 2 L-Lysine + 2 Nicotinamide adenine dinucleotide phosphate + 3.5 O2 + Octanoyl-CoA (n-C8:0CoA) + Salicylate + L-Serine → ADP + Carboxymycobactin T (R=8 carbon, final carbon is carboxyl group) + CO2 + Coenzyme A + 5 H2O + 2 H+ + 2 Nicotinamide adenine dinucleotide phosphate - reduced + Phosphate in the cytosol. MCBTS3, encoded by k141_62_10 and k141_62_11 and k141_62_14 and k141_91_150.

Cofactor and Prosthetic Group Biosynthesis, Terpenoid backbone biosynthesis
- 2-C-methyl-D-erythritol 4-phosphate + CTP + H+ → 4-(cytidine 5'-diphospho)-2-C-methyl-D-erythritol + Diphosphate in the cytosol. 2-C-methyl-D-erythritol 4-phosphate cytidylyltransferase, encoded by k141_16_115.

1 2 Propanediol Catabolism
- Coenzyme A + Nicotinamide adenine dinucleotide + Propanal → H+ + Nicotinamide adenine dinucleotide - reduced + Propanoyl-CoA in the cytosol. Methylmalonate-semialdehyde dehydrogenase (propanol) (EC 1.2.1.87), encoded by k141_54_74 or k141_80_141.

Inositol Metabolism
- Coenzyme A + Malonate semialdehyde + Nicotinamide adenine dinucleotide → Acetyl-CoA + CO2 + Nicotinamide adenine dinucleotide - reduced in the cytosol. Methylmalonate-semialdehyde dehydrogenase (malonic semialdehyde) (EC 1.2.1.18, 1.2.1.27), encoded by k141_54_74.

Mannitol Metabolism
- D-Mannitol + Nicotinamide adenine dinucleotide → D-Fructose + H+ + Nicotinamide adenine dinucleotide - reduced in the cytosol. Mannitol dehydrogenase (fructose) (EC 1.1.1.11, 1.1.1.67), encoded by k141_70_276.
- D-Mannitol + Nicotinamide adenine dinucleotide ⇌ H+ + D-Mannose + Nicotinamide adenine dinucleotide - reduced in the cytosol. Mannitol dehydrogenase (EC 1.1.1.255), encoded by k141_70_276.

Cofactor biosynthesis: Folate biosynthesis
- 2 H+ + 5,10-Methylenetetrahydrofolate + Nicotinamide adenine dinucleotide phosphate - reduced → 5-Methyltetrahydrofolate + Nicotinamide adenine dinucleotide phosphate in the cytosol. 5, 10 methylenetetrahydrofolate reductase NADPH (EC 1.5.1.20), encoded by k141_55_139.

Nitrite metabolism
- Reduced ferredoxin + 2 H+ + Nitrate → Oxidized ferredoxin + H2O + Nitrite in the cytosol. NAR_syn_2, encoded by k141_70_48.
- Nitrate + Reduced thioredoxin → H2O + Nitrite + Oxidized thioredoxin in the cytosol. NTRARz, encoded by k141_91_130.

Other
- H+ + Ammonia ⇌ Ammonium in the cytosol. Ammomnium proton dissociation, spontaneous (no gene).

NO3 transport
- Nitrate [extracellular space] ⇌ Nitrate [cytosol]. Nitrate transport, extracellular, encoded by k141_48_108.

Biomass and maintenance functions
- ATP + H2O → ADP + H+ + Phosphate in the cytosol. Nucleoside-triphosphatase (ATP) (EC 3.6.1.15, 3.6.1.3, 3.6.1.5, 3.6.1.8, 3.6.3.1, 3.6.3.10, 3.6.3.11, 3.6.3.12, 3.6.3.14, 3.6.3.15, 3.6.3.16, 3.6.3.17, 3.6.3.18, 3.6.3.19, 3.6.3.2, 3.6.3.20, 3.6.3.21, 3.6.3.22, 3.6.3.23, 3.6.3.24, 3.6.3.25, 3.6.3.26, 3.6.3.27, 3.6.3.28, 3.6.3.29, 3.6.3.3, 3.6.3.30, 3.6.3.31, 3.6.3.32, 3.6.3.33, 3.6.3.34, 3.6.3.35, 3.6.3.36, 3.6.3.37, 3.6.3.38, 3.6.3.39, 3.6.3.4, 3.6.3.40, 3.6.3.41, 3.6.3.42, 3.6.3.43, 3.6.3.44, 3.6.3.46, 3.6.3.47, 3.6.3.48, 3.6.3.49, 3.6.3.5, 3.6.3.50, 3.6.3.51, 3.6.3.52, 3.6.3.53, 3.6.3.54, 3.6.3.6, 3.6.3.7, 3.6.3.8, 3.6.3.9, 3.6.4.1, 3.6.4.10, 3.6.4.11, 3.6.4.12, 3.6.4.13, 3.6.4.2, 3.6.4.3, 3.6.4.4, 3.6.4.5, 3.6.4.6, 3.6.4.7, 3.6.4.8, 3.6.4.9), encoded by k141_29_43 or k141_91_90.
- ATP + H2O → ADP + H+ + Phosphate in the cytosol. ATP maintenance requirement (EC 3.6.1.15, 3.6.1.3, 3.6.1.5), no gene assigned.

Porphyrin and chlorophyll metabolism
- Dihydrosirohydrochlorin + Nicotinamide adenine dinucleotide phosphate → H+ + Nicotinamide adenine dinucleotide phosphate - reduced + Sirohydrochlorin in the cytosol. PC2DHG, encoded by k141_17_153.

Gluconeogenesis
- H+ + Lipoamide + Pyruvate → S-Acetyldihydrolipoamide + CO2 in the cytosol. Pyruvate dehydrogenase (lipoamide) (EC 1.2.4.1), encoded by k141_84_150 or (k141_84_150 and k141_91_18) or (k141_80_185 and k141_84_150 and k141_91_18).
- S-Acetyldihydrolipoamide + Coenzyme A ⇌ Acetyl-CoA + Dihydrolipoamide in the cytosol. Pyruvate dehydrogenase (dihydrolipoamide) reversible (EC 2.3.1.12, 2.3.1.168), encoded by k141_55_89 or k141_84_151 or k141_91_18.

Pyruvate metabolism/TCA Reactions
- Bicarbonate + Phosphoenolpyruvate → Oxaloacetate + Phosphate in the cytosol. Phosphoenolpyruvate carboxylase, encoded by k141_12_14.

Glyoxylate Biosynthesis
- L 1 Pyrroline 3 hydroxy 5 carboxylate + H2O + H+ ⇌ L 4 Hydroxyglutamate semialdehyde in the cytosol. PHCHGS, no gene assigned.

Aromatic Compounds Degradation, Homogentisate pathway
- O2 + L-Phenylalanine + Tetrahydromonapterin → Dihydromonapterin + H2O + L-Tyrosine in the cytosol. L Phenylalanine tetrahydrobiopterinoxygen oxidoreductase  Tetrahydromonapterin, no gene assigned.

Phosphonate and phosphate metabolism
- H2O + Nicotinamide adenine dinucleotide + Phosphonate ⇌ 3 H+ + Nicotinamide adenine dinucleotide - reduced + Phosphate in the cytosol. PHNO, encoded by k141_55_28 or k141_55_29.

CoA Biosynthesis
- D-4'-Phosphopantothenate + ATP + L-Cysteine → N-((R)-4-Phosphopantothenoyl)-L-cysteine + AMP + H+ + Diphosphate in the cytosol. 4'-Phosphopantothenate:L-cysteine ligase (EC 6.3.2.5), encoded by k141_36_100.

Translation
- Alpha-D-Ribose 5-phosphate + Uracil → H2O + Pseudouridine 5 phosphate in the cytosol. Pseudouridylate synthase, encoded by k141_16_3 or k141_51_181.

Vitamin B6 metabolism
- O2 + Pyridoxine → Hydrogen peroxide + Pyridoxal in the cytosol. Pyridoxine oxidase (EC 1.1.3.12, 1.4.3.5), encoded by k141_80_173.
- H+ + Nicotinamide adenine dinucleotide phosphate - reduced + Pyridoxal → Nicotinamide adenine dinucleotide phosphate + Pyridoxine in the cytosol. Pyridoxine:NADP+ 4-oxidoreductase (EC 1.1.1.65), encoded by k141_70_273 or k141_80_84.

Raffinose Metabolism
- H2O + Raffinose → D-Fructose + Melibiose in the cytosol. Raffinose hydrolyzing enzyme (EC 3.2.1.26), encoded by k141_16_141.

siderophore biosynthesis
- Isochorismate → Pyruvate + Salicylate in the cytosol. Salicylate synthase (EC 4.2.99.21), encoded by k141_62_5.

superoxide radicals degradation
- 2 H+ + 2 Superoxide anion → Hydrogen peroxide + O2 in the periplasm. Superoxide dismutase (EC 1.15.1.1), encoded by k141_70_108.

Glycogen and sucrose metabolism
- D-Fructose 6-phosphate + UDPglucose → H+ + Sucrose 6-phosphate + UDP in the cytosol. Sucrose phosphate synthase (EC 2.4.1.14), encoded by k141_42_191.

FUM transport
- Fumarate [extracellular space] + Succinate [cytosol] ⇌ Fumarate [cytosol] + Succinate [extracellular space]. Succinate:fumarate antiporter, encoded by k141_29_19.

Sulfur Cysteine and methionine metabolism
- 6 Reduced ferredoxin + 8 H+ + Sulfite → 6 Oxidized ferredoxin + 3 H2O + Hydrogen sulfide in the cytosol. Ferredoxin-sulfite reductase (EC 1.8.7.1), encoded by k141_16_125.

Aminosugar metabolism
- H2O + UDP-N-acetyl-D-glucosamine ⇌ N-Acetyl-D-mannosamine + H+ + UDP in the cytosol. UDP-N-acetyl-D-glucosamine 2-epimerase (Hydrolysis) (EC 3.2.1.183, 5.1.3.14, 5.1.3.7), encoded by k141_42_185 or k141_79_19.
- UDP-N-acetyl-D-glucosamine ⇌ UDP-N-acetyl-D-galactosamine in the cytosol. UDP-N-acetylglucosamine 4-epimerase (EC 5.1.3.2, 5.1.3.7), encoded by k141_40_183 or k141_42_185.

UREA CYCLE
- H2O + 2 H+ + Urea → CO2 + 2 Ammonium in the cytosol. Urease (EC 3.5.1.5), encoded by k141_16_92.